Pathway: DNA replication - Bifidobacterium animalis subsp. lactis CNCM I-2494
KEGG pathway bnm03030
Organism: Bifidobacterium animalis subsp. lactis CNCM I-2494 (Prokaryotes > Bacteria > Actinomycetota > Bifidobacterium)
Genes are placed on KEGG's reference pathway by orthology. The organism may not use every step.
Only part of this genome's gene assignments is listed here.
Class: Genetic Information Processing > Replication and repair

A complex network of interacting proteins and enzymes is required for DNA replication. Generally, DNA replication follows a multistep enzymatic pathway. At the DNA replication fork, a DNA helicase (DnaB or MCM complex) precedes the DNA synthetic machinery and unwinds the duplex parental DNA in cooperation with the SSB or RPA. On the leading strand, replication occurs continuously in a 5 to 3 direction, whereas on the lagging strand, DNA replication occurs discontinuously by synthesis and joining of short Okazaki fragments. In prokaryotes, the leading strand replication apparatus consists of a DNA polymerase (pol III core), a sliding clamp (beta), and a clamp loader (gamma delta complex). The DNA primase (DnaG) is needed to form RNA primers. Normally, during replication of the lagging-strand DNA template, an RNA primer is removed either by an RNase H or by the 5 to 3 exonuclease activity of DNA pol I, and the DNA ligase joins the Okazaki fragments. In eukaryotes, three DNA polymerases (alpha, delta, and epsilon) have been identified. DNA primase forms a permanent complex with DNA polymerase alpha. PCNA and RFC function as a clamp and a clamp loader. FEN 1 and RNase H1 remove the RNA from the Okazaki fragments and DNA ligase I joins the DNA.

## Genes
  BALAC2494_00436: DNA ligase (NAD(+)) [K01972; EC 6.5.1.2]
  BALAC2494_00928: Hydrolase acting on acid anhydrides in phosphorous-containing anhydrides [K02314; EC 5.6.2.3]
  BALAC2494_00545: Nucleotidyltransferase [K02316; EC 2.7.7.101]
  BALAC2494_01487: DNA-directed DNA polymerase [K02337; EC 2.7.7.7]
  BALAC2494_01106: DNA-directed DNA polymerase [K02338; EC 2.7.7.7]
  BALAC2494_00371: DNA-directed DNA polymerase [K02340; EC 2.7.7.7]
  BALAC2494_00899: DNA-directed DNA polymerase [K02341; EC 2.7.7.7]
  BALAC2494_01439: DNA-directed DNA polymerase [K02342; EC 2.7.7.7]
  BALAC2494_00911: DNA-directed DNA polymerase [K02343; EC 2.7.7.7]
  BALAC2494_00591: Single-strand DNA binding protein [K03111]
  BALAC2494_01249: Single-strand DNA binding protein [K03111]
  BALAC2494_00710: Ribonuclease H [K03469; EC 3.1.26.4]
  BALAC2494_00832: Ribonuclease H [K03470; EC 3.1.26.4]
